Vitamin B2 metabolism in an organism or community that the file does not name
Subsystem of Model Exported from COBRA Toolbox (ashi198/GSMM_internship), a genome-scale metabolic model of an organism or community that the file does not name. It holds 12 reactions and 22 genes.

1. 3,4-Dihydroxy-2-butanone-4-phosphate synthase (DB4PS), EC 4.1.99.12
   D-ribulose 5-phosphate(2-) → 3,4-dihydroxy-2-butanone 4-phosphate + Formate + H+  (cytoplasm)
   Genes: (fig|6666666.1014822.peg.2300 or fig|6666666.1014822.peg.632) and (fig|6666666.1014822.peg.3875 or fig|6666666.1014822.peg.2852 or fig|6666666.1014822.peg.2300)

2. riboflavin synthase (RBFSa), EC 2.5.1.78, 2.5.1.9
   4-(1-D-Ribitylamino)-5-aminouracil + 3,4-dihydroxy-2-butanone 4-phosphate → 6,7-Dimethyl-8-(1-D-ribityl)lumazine + 2 H2O + phosphate  (cytoplasm)
   Genes: fig|6666666.1014822.peg.2301

3. riboflavin synthase (RBFSb), EC 2.5.1.9
   2 6,7-Dimethyl-8-(1-D-ribityl)lumazine → 4-(1-D-Ribitylamino)-5-aminouracil + Riboflavin  (cytoplasm)
   Genes: fig|6666666.1014822.peg.1262 or fig|6666666.1014822.peg.2299

4. Riboflavin Kinase (RBFK), EC 2.7.1.26
   ATP + Riboflavin → ADP + FMN + H+  (cytoplasm)
   Genes: (fig|6666666.1014822.peg.1493 and fig) or 6666666.1014822.peg.1493

5. FMN Adenylyltransferase (FMNAT), EC 2.7.7.2
   ATP + FMN + H+ → FAD + Diphosphate  (cytoplasm)
   Genes: (fig|6666666.1014822.peg.1493 and fig) or 6666666.1014822.peg.1493

6. FAD reductase (FADRx), EC 1.5.1.36, 1.5.1.37, 1.5.1.45
   FAD + H+ + NADH → FADH2 + NAD+  (cytoplasm)
   Genes: fig|6666666.1014822.peg.2826

7. GTP cyclohydrolase II (GTPCII)
   GTP + 3 H2O → 2,5-Diamino-6-hydroxy-4-(5-phosphoribosylamino)-pyrimidine + Formate + 2 H+ + Diphosphate  (cytoplasm)
   Genes: fig|6666666.1014822.peg.2852 or fig|6666666.1014822.peg.2300 or fig|6666666.1014822.peg.3875

8. diaminohydroxyphosphoribosylaminopyrimidine deaminase (DHPPDA)
   2,5-Diamino-6-hydroxy-4-(5-phosphoribosylamino)-pyrimidine + H2O + H+ → 5-Amino-6-(5-phosphoribosylamino)uracil + Ammonium  (cytoplasm)
   Genes: ((fig|6666666.1014822.peg.4855 or fig|6666666.1014822.peg.2298) and fig) or 6666666.1014822.peg.2298 or fig|6666666.1014822.peg.3670 or fig|6666666.1014822.peg.3652

9. 5-amino-6-(5-phosphoribosylamino)uracil reductase (APRAUR), EC 1.1.1.193
   5-Amino-6-(5-phosphoribosylamino)uracil + H+ + NADPH → 5-Amino-6-(5-phosphoribitylamino)uracil + NADP+  (cytoplasm)
   Genes: fig|6666666.1014822.peg.2298 or fig|6666666.1014822.peg.2298

10. pyrimidine phosphatase (PMDPHT), EC 3.1.3.-, 3.1.3.104
   5-Amino-6-(5-phosphoribitylamino)uracil + H2O → 4-(1-D-Ribitylamino)-5-aminouracil + phosphate  (cytoplasm)

11. GTP diphosphokinase (GTPDPK), EC 2.7.6.5
   ATP + GTP → AMP + Guanosine 3-diphosphate 5-triphosphate + H+  (cytoplasm)
   Genes: fig|6666666.1014822.peg.2093 or fig|6666666.1014822.peg.1071

12. 5-Nucleotidase (dTMP) (NTD5_a), EC 3.1.3.35, 3.1.3.5, 3.1.3.89
   H2O + NMN → phosphate + N-Ribosylnicotinamide  (cytoplasm)
   Genes: fig|6666666.1014822.peg.790 or fig|6666666.1014822.peg.4242 or fig|6666666.1014822.peg.1794 or fig|6666666.1014822.peg.921

Genes: fig|6666666.1014822.peg.2298, fig|6666666.1014822.peg.2300, fig|6666666.1014822.peg.632, fig|6666666.1014822.peg.3875, fig|6666666.1014822.peg.2852, fig|6666666.1014822.peg.4855, fig, 6666666.1014822.peg.2298, fig|6666666.1014822.peg.3670, fig|6666666.1014822.peg.3652, fig|6666666.1014822.peg.2826, fig|6666666.1014822.peg.1493, 6666666.1014822.peg.1493, fig|6666666.1014822.peg.2093, fig|6666666.1014822.peg.1071, fig|6666666.1014822.peg.790, fig|6666666.1014822.peg.4242, fig|6666666.1014822.peg.1794, fig|6666666.1014822.peg.921, fig|6666666.1014822.peg.2301, fig|6666666.1014822.peg.1262, fig|6666666.1014822.peg.2299